One subsystem of EMBL GEMs Acinetobacter pittii PHEA 2, a genome-scale metabolic model of Acinetobacter pittii PHEA 2: 10 reactions and 2 genes.
The model file names no subsystems; reactions are grouped by the subsystem or pathway that their identifiers have in BiGG, VMH, KEGG or MetaCyc, so a group may be only a fragment of its pathway.

1. 3 Hydroxyacyl ACPCoA Transacylase
   (R)-3-Hydroxydecanoyl-[acyl-carrier protein] + Coenzyme A <=> Acyl carrier protein + (R)-Hydroxydecanoyl-CoA  (cytosol)
   Genes: YP_004996711.1

2. 3 Hydroxyacyl ACPCoA Transacylase
   (R)-3-Hydroxydodecanoyl-[acyl-carrier protein] + Coenzyme A <=> Acyl carrier protein + (R)-3-Hydroxydodecanoyl-CoA  (cytosol)
   Genes: YP_004996711.1

3. 3 Hydroxyacyl ACPCoA Transacylase
   (R)-3-Hydroxytetradecanoyl-[acyl-carrier protein] + Coenzyme A <=> Acyl carrier protein + (R)-3-hydroxytetradecanoyl-coa  (cytosol)
   Genes: YP_004996711.1

4. 3 Hydroxyacyl ACPCoA Transacylase
   (R)-3-Hydroxyhexanoyl-[acyl-carrier protein] + Coenzyme A <=> Acyl carrier protein + (R)-Hydroxyhexanoyl-CoA  (cytosol)
   Genes: YP_004996711.1

5. 3 Hydroxyacyl ACPCoA Transacylase
   (R)-3-Hydroxyoctanoyl-[acyl-carrier protein] + Coenzyme A <=> Acyl carrier protein + (R)-Hydroxyoctanoyl-CoA  (cytosol)
   Genes: YP_004996711.1

6. 3R  3 Hydroxyacyl CoANADP oxidoreductase, EC 1.1.1.36
   3-Oxooctanoyl-CoA + H+ + Nicotinamide adenine dinucleotide phosphate - reduced <=> Nicotinamide adenine dinucleotide phosphate + (R)-Hydroxyoctanoyl-CoA  (cytosol)
   Genes: YP_004994356.1

7. 3R  3 Hydroxyacyl CoANADP oxidoreductase, EC 1.1.1.36
   3-Oxohexanoyl-CoA + H+ + Nicotinamide adenine dinucleotide phosphate - reduced <=> Nicotinamide adenine dinucleotide phosphate + (R)-Hydroxyhexanoyl-CoA  (cytosol)
   Genes: YP_004994356.1

8. 3R  3 Hydroxyacyl CoANADP oxidoreductase, EC 1.1.1.36
   3-Oxotetradecanoyl-CoA + H+ + Nicotinamide adenine dinucleotide phosphate - reduced <=> Nicotinamide adenine dinucleotide phosphate + (R)-3-hydroxytetradecanoyl-coa  (cytosol)
   Genes: YP_004994356.1

9. R  Hydroxyacyl CoANADP oxidoreductase
   3-Oxododecanoyl-CoA + H+ + Nicotinamide adenine dinucleotide phosphate - reduced <=> Nicotinamide adenine dinucleotide phosphate + (R)-3-Hydroxydodecanoyl-CoA  (cytosol)
   Genes: YP_004994356.1

10. 3R  3 Hydroxyacyl CoANADP oxidoreductase, EC 1.1.1.36
   3-Oxodecanoyl-CoA + H+ + Nicotinamide adenine dinucleotide phosphate - reduced <=> Nicotinamide adenine dinucleotide phosphate + (R)-Hydroxydecanoyl-CoA  (cytosol)
   Genes: YP_004994356.1

Subsystem: PHAs Metabolism